Pyruvate metabolism in Enterococcus faecalis ATCC 29212
Subsystem of Enterococcus faecalis ATCC 29212 (maitevs/proyecto_redes), a genome-scale metabolic model of Enterococcus faecalis ATCC 29212. It holds 16 reactions and 40 genes.
The model file names no subsystems; reactions are grouped by the subsystem or pathway that their identifiers have in BiGG, VMH, KEGG or MetaCyc, so a group may be only a fragment of its pathway.

- Aminoacetaldehyde + H2O + NAD+ <-> Glycine + 2 H+ + NADH in the cytosol. Aldehyde dehydrogenase (aminoacetaldehyde, nad[c]), encoded by WP_002357511.1 or WP_002361555.1.
- Acetate + ATP-energy <-> Acetyl phosphate + ADP in the cytosol. Acetate kinase (EC 2.7.2.1, 2.7.2.15), encoded by BQ6123_RS04105 or WP_002357064.1.
- Acetyl-CoA + phosphate <-> Acetyl phosphate + CoA in the cytosol. Phosphotransacetylase (EC 2.3.1.8), encoded by BQ6123_RS05315 or WP_002355836.1.
- Acetate + ATP-energy + CoA -> Acetyl-CoA + AMP + Diphosphate in the cytosol. Acetyl Coenzyme A Synthetase (EC 6.2.1.1), no gene assigned.
- Acetyl-CoA + Carboxybiotin-carboxyl-carrier protein -> Holocarboxylase (biotin covalent bound to Lys residue of apoC) + Malonyl-CoA in the cytosol. Acetyl-CoA carbon-dioxide ligase ADP-forming, encoded by BQ6123_RS13455 and BQ6123_RS13450.
- Acetyl-CoA + CO2 + Reduced-Ferredoxin <-> CoA + Oxidized-Ferredoxin + H+ + Pyruvate in the cytosol. Pyruvate-flavodoxin oxidoreductase (EC 1.2.7.-), encoded by BQ6123_RS08920 or BQ6123_RS04685.
- CoA + Pyruvate -> Acetyl-CoA + Formate in the cytosol. Pyruvate formate lyase (EC 2.3.1.54), encoded by BQ6123_RS02495 or BQ6123_RS02490.
- Acetaldehyde + CoA + NAD+ <-> Acetyl-CoA + H+ + NADH in the cytosol. Acetaldehyde dehydrogenase (acetylating) (EC 1.2.1.10), encoded by BQ6123_RS02550 or BQ6123_RS05570.
- Propanal + Pyruvate <-> 4-Hydroxy-2-oxohexanoate in the cytosol. 4-hydroxy-2-oxohexanoate pyruvate-lyase (propanal-forming), encoded by WP_029692683.1.
- CO2 + Pyruvate <-> Enol-Oxaloacetate + H+ in the cytosol. 2-Hydroxyethylenedicarboxylate carboxy-lyase (pyruvate-forming), encoded by WP_002355939.1.
- Ethanol + NAD+ <-> Acetaldehyde + H+ + NADH in the cytosol. Alcohol dehydrogenase (ethanol) (EC 1.1.1.1, 1.1.1.71), encoded by BQ6123_RS02595 or WP_010707222.1 or BQ6123_RS03520 or WP_002401114.1 or WP_002361859.1 or BQ6123_RS05570 or WP_002401114.1 or WP_002361859.1 or BQ6123_RS02595 or WP_010707222.1 or BQ6123_RS03520 or BQ6123_RS05570.
- H+ + Oxaloacetate -> CO2 + Pyruvate in the cytosol. Oxaloacetate Decarboxylase (EC 1.1.1.38, 1.1.1.40, 4.1.1.3), encoded by BQ6123_RS11330 or BQ6123_RS11290 or BQ6123_RS11295 or BQ6123_RS11335 or WP_002358822.1 or BQ6123_RS05555.
- Acetate + Diphosphate -> Acetyl phosphate + phosphate in the cytosol. Pyrophosphate:acetate phosphotransferase, encoded by WP_075578675.1 or WP_002373405.1 or BQ6123_RS06375 or BQ6123_RS10740 or BQ6123_RS07415 or BQ6123_RS08840.
- 2 Ferricytochrome c + L-lactate -> 2 Ferrocytochrome C + 2 H+ + Pyruvate in the cytosol. L-Lactate dehydrogenase, irreversible, encoded by WP_002358635.1 or BQ6123_RS06870 or BQ6123_RS10195 or WP_002356251.1.
- (R)-Acetoin <-> (S)-Acetoin in the cytosol. (R)-Acetoin racemase, encoded by WP_002354925.1 or BQ6123_RS11835.
- L-lactate -> Acetaldehyde + Formate in the cytosol. S lactate acetaldehyde lyase formate forming, encoded by BQ6123_RS10595.

Genes: WP_002357511.1, WP_002361555.1, BQ6123_RS13455, BQ6123_RS13450, BQ6123_RS04105, WP_002357064.1, BQ6123_RS02595, WP_010707222.1, BQ6123_RS03520, WP_002401114.1, WP_002361859.1, BQ6123_RS05570, BQ6123_RS08920, BQ6123_RS04685, BQ6123_RS05315, WP_002355836.1, BQ6123_RS02550, BQ6123_RS11330, BQ6123_RS11290, BQ6123_RS11295, BQ6123_RS11335, WP_002358822.1, BQ6123_RS05555, BQ6123_RS02495, BQ6123_RS02490, WP_075578675.1, WP_002373405.1, BQ6123_RS06375, BQ6123_RS10740, BQ6123_RS07415, BQ6123_RS08840, WP_002358635.1, BQ6123_RS06870, BQ6123_RS10195, WP_002356251.1, WP_002354925.1, BQ6123_RS11835, WP_029692683.1, WP_002355939.1, BQ6123_RS10595